Others in Bacillus cereus BAG3X2 1
Subsystem of AGORA2 Bacillus cereus BAG3X2 1, a genome-scale metabolic model of Bacillus cereus BAG3X2 1, version 2.01. It holds 3 reactions and 4 genes.

reaction | equation | compartment | EC | gene rule | PMID
RE3351C | 5-Hydroxyisourate + H2O <=> (R)-Allantoin + CO2 | cytosol | - | - | -
TPRDPCOAS: triphosphoribosyl-dephospho-CoA synthase | ATP + Dephospho-CoA + H+ <=> Adenine + 2-(5-triphosphoribosyl)-3-dephospho-CoA | cytosol | - | WP_000517536.1 or IE3_RS01280 or IE3_RS08455 | -
TRDOXOX: Peptide-methionine thioredoxin-disulfide S-oxidoreductase | H2O + Peptide-L-methionine + Oxidized thioredoxin <=> Peptide-L-methionine (R)-S-oxide + Reduced thioredoxin | cytosol | - | IE3_RS00690 | -